Shewanella_baltica_A7_bc53_testmultiplegenomes (TheMEMOLab/SalmonMicrobialGenomeAtlas_SMGA): ROS detoxification
Organism: Shewanella baltica
3 reactions and 5 genes.

reaction | equation | compartment | EC | gene rule | PMID
SPODM: Superoxide Dismutase | 2 H+ + 2 superoxide -> Hydrogen peroxide + O2 | cytosol | 1.15.1.1 | Shewanella_baltica_A7_bc53__testmultiplegenomes.RAST.CDS.2925 | -
THIORDXi: hydrogen peroxide reductase (thioredoxin) | Hydrogen peroxide + Reduced thioredoxin -> 2 H2O + Oxidized thioredoxin | cytosol | 1.11.1.15, 1.11.1.16 | Shewanella_baltica_A7_bc53__testmultiplegenomes.RAST.CDS.1991 | -
r0010: Hydrogen-Peroxide:Hydrogen-Peroxide Oxidoreductase Ec:1.11.1.6 | 2 Hydrogen peroxide -> 2 H2O + O2 | cytosol | - | Shewanella_baltica_A7_bc53__testmultiplegenomes.RAST.CDS.953 or (Shewanella_baltica_A7_bc53__testmultiplegenomes.RAST.CDS.278 or Shewanella_baltica_A7_bc53__testmultiplegenomes.RAST.CDS.974) | -